Path2Models BMID000000141625: Terpenoid backbone biosynthesis
Organism: Streptococcus suis (strain 05ZYH33)
14 reactions and 19 genes.
The model assigns no subsystems; reactions are grouped by the KEGG pathway of their KEGG reaction, so a group may be only a fragment of its pathway. Arrows are two-way because the pipeline did not curate directions.

- H(+) + CoA + (3S)-3-hydroxy-3-methylglutaryl-CoA(5-) <-> acetoacetyl-CoA(4-) + H2O + acetyl-CoA(4-) in the intracellular. acetyl-CoA:acetoacetyl-CoA C-acetyltransferase (thioester-hydrolysing, carboxymethyl-forming) (EC 2.3.3.10, 4.1.3.5), encoded by SSU05_1641. KEGG R01978.
- CoA + acetoacetyl-CoA(4-) <-> 2 acetyl-CoA(4-) in the intracellular. Acetyl-CoA:acetyl-CoA C-acetyltransferase (EC 2.3.1.16, 2.3.1.9), encoded by SSU05_1640. KEGG R00238.
- 2 H(+) + 2 NADH(2-) + (3S)-3-hydroxy-3-methylglutaryl-CoA(5-) <-> CoA + (R)-mevalonate + 2 NAD(+) in the intracellular. (R)-Mevalonate:NAD+ oxidoreductase (CoA-acetylating) (EC 1.1.1.88), encoded by SSU05_1642 or MetaCyc_GHI8_1702_MONOMER. KEGG R02081.
- H(+) + (R)-5-phosphonatomevalonate(3-) + ADP <-> ATP + (R)-mevalonate in the intracellular. ATP:(R)-mevalonate 5-phosphotransferase (EC 2.7.1.36), encoded by SSU05_0289 or MetaCyc_GHI8_351_MONOMER or MetaCyc_GHI8_353_MONOMER. KEGG R02245.
- 2 H(+) + (3S)-3-hydroxy-3-methylglutaryl-CoA(5-) + 2 NADPH <-> CoA + (R)-mevalonate + 2 NADP(+) in the intracellular. (R)-Mevalonate:NADP+ oxidoreductase (CoA acylating) (EC 1.1.1.34), encoded by SSU05_1642 or MetaCyc_GHI8_1702_MONOMER. KEGG R02082.
- Dimethylallyl diphosphate <-> Isopentenyl diphosphate in the intracellular. Isopentenyl-diphosphate delta3-delta2-isomerase (EC 5.3.3.2), encoded by SSU05_0292 or MetaCyc_GHI8_354_MONOMER. KEGG R01123.
- H(+) + CO(2) + ADP + Isopentenyl diphosphate + phosphate <-> ATP + (R)-Mevalonate-5-diphosphate in the intracellular. ATP:(R)-5-diphosphomevalonate carboxy-lyase (adding ATP; isopentenyl-diphosphate-forming) (EC 4.1.1.33), encoded by SSU05_0290 or MetaCyc_GHI8_352_MONOMER. KEGG R01121.
- (R)-Mevalonate-5-diphosphate + ADP <-> H(+) + ATP + (R)-5-phosphonatomevalonate(3-) in the intracellular. ATP:(R)-5-phosphomevalonate phosphotransferase (EC 2.7.4.2), encoded by SSU05_0291 or MetaCyc_GHI8_353_MONOMER. KEGG R03245.
- Dimethylallyl diphosphate + Isopentenyl diphosphate <-> Geranyl diphosphate + diphosphate(3-) in the intracellular. GPPSYN-RXN (EC 2.5.1.1, 2.5.1.10, 2.5.1.29), encoded by SSU05_1654. KEGG R01658.
- Geranyl diphosphate + Isopentenyl diphosphate <-> diphosphate(3-) + Farnesyl diphosphate in the intracellular. Geranyl-diphosphate:isopentenyl-diphosphate geranyltrans-transferase (EC 2.5.1.1, 2.5.1.10, 2.5.1.29), encoded by SSU05_1654. KEGG R02003.
- Farnesyl diphosphate + 8 Isopentenyl diphosphate <-> 8 diphosphate(3-) + Undecaprenyl diphosphate in the intracellular. (2E,6E)-farnesyl-diphosphate:isopentenyl-diphosphate cistransferase (adding 8 isopentenyl units) (EC 2.5.1.31), encoded by SSU05_1964 or MetaCyc_GHI8_2024_MONOMER. KEGG R06447.
- Farnesyl diphosphate + Isopentenyl diphosphate <-> diphosphate(3-) + Geranylgeranyl diphosphate in the intracellular. trans,trans-Farnesyl-diphosphate:isopentenyl-diphosphate farnesyltranstransferase (EC 2.5.1.29), encoded by SSU05_1654 or MetaCyc_GHI8_1714_MONOMER or MetaCyc_GHI8_1815_MONOMER or MetaCyc_GHI8_1816_MONOMER. KEGG R02061.
- Farnesyl diphosphate + 4 Isopentenyl diphosphate <-> 4 diphosphate(3-) + all-trans-Heptaprenyl diphosphate in the intracellular. (2E,6E)-farnesyl-diphosphate:isopentenyl-diphosphate farnesyltranstransferase (adding 4 isopentenyl units) (EC 2.5.1.30), encoded by SSU05_1758. KEGG R09247.
- H(+) + pyruvate + D-glyceraldehyde 3-phosphate <-> CO(2) + 1-deoxy-D-xylulose 5-phosphate(2-) in the intracellular. 1-Deoxy-D-xylulose-5-phosphate pyruvate-lyase (carboxylating) (EC 2.2.1.7), no gene assigned. KEGG R05636.

Genes: SSU05_1640, SSU05_1641, SSU05_0289, MetaCyc_GHI8_351_MONOMER, MetaCyc_GHI8_353_MONOMER, SSU05_1642, MetaCyc_GHI8_1702_MONOMER, SSU05_0292, MetaCyc_GHI8_354_MONOMER, SSU05_0290, MetaCyc_GHI8_352_MONOMER, SSU05_0291, SSU05_1654, SSU05_1964, MetaCyc_GHI8_2024_MONOMER, MetaCyc_GHI8_1714_MONOMER, MetaCyc_GHI8_1815_MONOMER, MetaCyc_GHI8_1816_MONOMER, SSU05_1758